Dioxin degradation in Lactobacillus casei (strain ATCC 334)
Subsystem of Path2Models BMID000000141645, a genome-scale metabolic model of Lactobacillus casei (strain ATCC 334). It holds 2 reactions and 3 genes.
The model assigns no subsystems; reactions are grouped by the KEGG pathway of their KEGG reaction, so a group may be only a fragment of its pathway. Arrows are two-way because the pipeline did not curate directions.

1. acetaldehyde:NAD+ oxidoreductase (CoA-acetylating) (MNXR353_i), EC 1.2.1.10
   H(+) + NADH(2-) + acetyl-CoA(4-) <=> CoA + acetaldehyde + NAD(+)  (intracellular)
   Genes: LSEI_0775 or MetaCyc_GH4S_774_MONOMER

2. R03966 (MNXR59574_i), EC 5.3.2.-, 5.3.2.6
   (3E)-2-oxohex-3-enedioate <=> (3E)-2-oxohex-3-enedioate  (intracellular)
   Genes: LSEI_1498